AGORA2 Escherichia coli O5 K4 L H4 str ATCC 23502: NAD metabolism
Organism: Escherichia coli O5 K4 L H4 str ATCC 23502
18 reactions and 16 genes.

1. L-aspartate oxidase (ASPO1), EC 1.4.3.16
   L-aspartate + H2O + O2 => Hydrogen peroxide + Ammonium + Oxaloacetate  (cytosol)
   Genes: ECK4_RS08425
   MetaNetX MNXR81763

2. L-aspartate oxidase (ASPO5), EC 1.4.3.16
   L-aspartate + Fumarate => H+ + Iminoaspartate + Succinate  (cytosol)

3. quinolinate synthase (QULNS), EC 4.1.99.-
   Dihydroxyacetone phosphate + Iminoaspartate => 2 H2O + phosphate + quinolinate(2-)  (cytosol)
   Genes: 1268238.3.3578.peg
   MetaNetX MNXR84092

4. Nicotinate-Nucleotide Diphosphorylase (Carboxylating) (NNDPR), EC 2.4.2.19
   2 H+ + 5-Phospho-alpha-D-ribose 1-diphosphate + quinolinate(2-) => CO2 + Nicotinate D-ribonucleotide + Diphosphate  (cytosol)
   Genes: 1268238.3.1977.peg
   Rhea 12736; KEGG R03348; MetaNetX MNXR101980

5. Nicotinate-Nucleotide Adenylyltransferase (NNATr), EC 2.7.7.1, 2.7.7.18
   ATP + H+ + Nicotinate D-ribonucleotide => Deamino-NAD+ + Diphosphate  (cytosol)
   Genes: 1268238.3.1065_4.peg
   Rhea 22863; KEGG R03005; MetaNetX MNXR101978

6. NAD synthase (nh3) (NADS1), EC 6.3.1.5, 6.3.5.1
   ATP + Deamino-NAD+ + Ammonium => AMP + H+ + NAD+ + Diphosphate  (cytosol)
   Genes: 1268238.3.2404.peg
   Rhea 21191; KEGG R00189; MetaNetX MNXR101897

7. Nicotinate-nucleotide dimethylbenzimidazole phosphoribosyltransferase (NNDMBRT), EC 2.4.2.21
   5,6-Dimethylbenzimidazole + Nicotinate D-ribonucleotide => N1-(5-Phospho-alpha-D-ribosyl)-5,6-dimethylbenzimidazole + H+ + Nicotinate  (cytosol)
   Genes: ECK4_RS13960
   MetaNetX MNXR3837

8. NAPRTase (NAPRT), EC 2.4.2.11
   H+ + Nicotinate + 5-Phospho-alpha-D-ribose 1-diphosphate => Nicotinate D-ribonucleotide + Diphosphate  (cytosol)
   Genes: ECK4_RS03440
   MetaNetX MNXR101910

9. Nicotinate D-Ribonucleotide Phosphohydrolase (NT5C), EC 3.1.3.-, 3.1.3.5
   H2O + Nicotinate D-ribonucleotide => Nicotinate D-ribonucleoside + phosphate  (cytosol)
   Genes: ECK4_RS14270
   Rhea 30938; KEGG R03346; MetaNetX MNXR102027

10. nucleotide phosphatase (NP1_r), EC 2.4.2.1
   H+ + Nicotinate + alpha-D-Ribose 1-phosphate <=> Nicotinate D-ribonucleoside + phosphate  (cytosol)
   Genes: ECK4_RS04060
   MetaNetX MNXR3856

11. L-aspartate oxidase (ASPO6), EC 1.4.3.16
   L-aspartate + O2 => Hydrogen peroxide + H+ + Iminoaspartate  (cytosol)
   Genes: 1268238.3.2773.peg
   MetaNetX MNXR81767

12. NAD Kinase (NADK), EC 2.7.1.23
   ATP + NAD+ => ADP + H+ + NADP+  (cytosol)
   Genes: ECK4_RS04420
   Rhea 18632; KEGG R00104; MetaNetX MNXR101882

13. NAD kinase (dTTP) (NADK2), EC 2.7.1.23
   dTTP + NAD+ => dTDP + H+ + NADP+  (cytosol)
   Genes: ECK4_RS04420
   MetaNetX MNXR94325

14. nicotinamide-nucleotide adenylyltransferase (NMNAT), EC 2.7.7.1, 2.7.7.18
   ATP + H+ + NMN => NAD+ + Diphosphate  (cytosol)
   Genes: ECK4_RS04090
   Rhea 21363; KEGG R00137; MetaNetX MNXR95841

15. NMN phosphatase (NMNPH), EC 3.1.3.2
   ADP + H+ + NMN => ATP + N-Ribosylnicotinamide  (cytosol)
   Genes: ECK4_RS04090
   MetaNetX MNXR4644

16. Purine-Nucleoside Phosphorylase (PNP), EC 2.4.2.-, 2.4.2.1
   phosphate + N-Ribosylnicotinamide <=> H+ + Nicotinamide + alpha-D-Ribose 1-phosphate  (cytosol)
   Genes: ECK4_RS04060
   KEGG R02294; MetaNetX MNXR103048

17. nicotinamidase (NNAM), EC 3.5.1.19
   H2O + Nicotinamide => Nicotinate + Ammonium  (cytosol)
   Genes: ECK4_RS10000
   MetaNetX MNXR83458

18. NAD(P) transhydrogenase (B-specific) (THD1), EC 1.6.1.1
   NAD+ + NADPH <=> NADH + NADP+  (cytosol)
   Genes: ECK4_RS19170 or ECK4_RS07790 or ECK4_RS07785
   MetaNetX MNXR3771

Genes: ECK4_RS08425, 1268238.3.2773.peg, ECK4_RS04420, 1268238.3.2404.peg, ECK4_RS03440, ECK4_RS04090, ECK4_RS10000, 1268238.3.1065_4.peg, ECK4_RS13960, 1268238.3.1977.peg, ECK4_RS04060, ECK4_RS14270, 1268238.3.3578.peg, ECK4_RS19170, ECK4_RS07790, ECK4_RS07785